A KEGG organism pathway
Organism: Calothrix sp. 336/3 (Prokaryotes > Bacteria > Cyanobacteriota > Calothrix)
Genes are placed on KEGG's reference pathway by orthology. The organism may not use every step.

Genes:
- IJ00_06715: DNA mismatch repair protein MutS [K03555]
- IJ00_13950: DNA mismatch repair protein MutS [K07456]
- IJ00_15405: DNA mismatch repair protein MutL [K03572]
- IJ00_03550: ATPase AAA [K03657; EC 5.6.2.4]
- IJ00_11905: UvrD/REP helicase [K03657; EC 5.6.2.4]
- IJ00_01245: exodeoxyribonuclease VII large subunit [K03601; EC 3.1.11.6]
- IJ00_01250: exodeoxyribonuclease VII [K03602; EC 3.1.11.6]
- IJ00_02415: single-stranded DNA exonuclease [K07462; EC 3.1.-.-]
- IJ00_23005: single-stranded DNA exonuclease [K07462; EC 3.1.-.-]
- IJ00_17575: single-stranded DNA-binding protein [K03111]
- IJ00_24660: single-stranded DNA-binding protein [K03111]
- IJ00_25280: DNA polymerase III subunit alpha [K02337; EC 2.7.7.7]
- IJ00_26055: DNA polymerase III subunit alpha [K02337; EC 2.7.7.7]
- IJ00_11580: DNA polymerase III subunit beta [K02338; EC 2.7.7.7]
- IJ00_09925: DNA polymerase III subunit gamma/tau [K02343; EC 2.7.7.7]
- IJ00_18140: DNA polymerase III subunit delta [K02340; EC 2.7.7.7]
- IJ00_00605: DNA polymerase III subunit delta' [K02341; EC 2.7.7.7]
- IJ00_11495: hypothetical protein [K02342; EC 2.7.7.7]
- ligA (IJ00_01975): NAD-dependent DNA ligase LigA [K01972; EC 6.5.1.2]
- IJ00_10825: modification methylase [K06223; EC 2.1.1.72]
- IJ00_22015: modification methylase [K06223; EC 2.1.1.72]

Name of this pathway: Mismatch repair - Calothrix sp. 336/3
KEGG pathway calh03430
Class: Genetic Information Processing > Replication and repair
